SRR9274794.asm1 (Gibbons-Lab/2021_microbiome_course_data): Pyrimidine metabolism
Organism: an organism or community that the file does not name
5 reactions and 3 genes.
The model file names no subsystems; reactions are grouped by the subsystem or pathway that their identifiers have in BiGG, VMH, KEGG or MetaCyc, so a group may be only a fragment of its pathway.

reaction | equation | compartment | EC | gene rule | PMID
DCMP deaminase | DCMP + H2O + H+ -> DUMP + Ammonium | cytosol | 3.5.4.12 | - | -
DCTP deaminase | CTP + H2O + H+ -> Ammonium + UTP | cytosol | 3.5.4.13 | k141_2_2 | -
RNTR4_2 | Reduced FMN + UTP -> DUTP + FMN C17H19N4O9P + H2O | cytosol | - | k141_14_130 | -
Pyruvate kinase(5) | H+ + IDP + Phosphoenolpyruvate -> ITP + Pyruvate | cytosol | 2.7.1.40 | k141_4_18 | -
RNTR3_2 | CTP + Reduced FMN -> DCTP + FMN C17H19N4O9P + H2O | cytosol | - | k141_14_130 | -